Cardiolipin Biosynthesis CL(11:0/13:0/i-17:0/18:0) (PW185550)

Organism: Homo sapiens
Category: Metabolic

Summary:
Cardiolipin (CL) is an important component of the inner mitochondrial membrane where it constitutes about 20% of the total lipid composition. It is essential for the optimal function of numerous enzymes that are involved in mitochondrial energy metabolism (Wikipedia). Cardiolipin biosynthesis occurs mainly in the mitochondria, but there also exists an alternative synthesis route for CDP-diacylglycerol that takes place in the endoplasmic reticulum. This second route may supplement this pathway. All membrane-localized enzymes are coloured dark green in the image. First, dihydroxyacetone phosphate (or glycerone phosphate) from glycolysis is used by the cytosolic enzyme glycerol-3-phosphate dehydrogenase [NAD(+)] to synthesize sn-glycerol 3-phosphate. Second, the mitochondrial outer membrane enzyme glycerol-3-phosphate acyltransferase esterifies an acyl-group to the sn-1 position of sn-glycerol 3-phosphate to form 1-acyl-sn-glycerol 3-phosphate (lysophosphatidic acid or LPA). Third, the enzyme 1-acyl-sn-glycerol-3-phosphate acyltransferase converts LPA into phosphatidic acid (PA or 1,2-diacyl-sn-glycerol 3-phosphate) by esterifying an acyl-group to the sn-2 position of the glycerol backbone. PA is then transferred to the inner mitochondrial membrane to continue cardiolipin synthesis. Fourth, magnesium-dependent phosphatidate cytidylyltransferase catalyzes the conversion of PA into CDP-diacylglycerol. Fifth, CDP-diacylglycerol--glycerol-3-phosphate 3-phosphatidyltransferase synthesizes phosphatidylglycerophosphate (PGP). Sixth, phosphatidylglycerophosphatase and protein-tyrosine phosphatase dephosphorylates PGP to form phosphatidylglycerol (PG). Last, cardiolipin synthase catalyzes the synthesis of cardiolipin by transferring a phosphatidyl group from a second CDP-diacylglycerol to PG. It requires a divalent metal cation cofactor.

References:
PMID 16678169, PMID 21173190, PMID 22409430, PMID 18238778